Bacterial chemotaxis - Yersinia pseudotuberculosis IP 32953 (serotype I)
KEGG pathway yps02030
Organism: Yersinia pseudotuberculosis IP 32953 (serotype I) (Prokaryotes > Bacteria > Enterobacteria > Yersinia)
Genes are placed on KEGG's reference pathway by orthology. The organism may not use every step.
Class: Cellular Processes > Cell motility

Chemotaxis is the process by which cells sense chemical gradients in their environment and then move towards more favorable conditions. In chemotaxis, events at the receptors control autophosphorylation of the CheA histidine kinase, and the phosphohistidine is the substrate for the response regulator CheY, which catalyzes the transfer of the phosphoryl group to a conserved aspartate. The resulting CheY-P can interact with the switch mechanism in the motor. This interaction causes a change in behavior, such as in direction or speed of rotation of flagella.

Interactions and regulation (reference wiring, genes placed by orthology)
  cheA activates cheY and cheB by phosphorylation.
  cheB activates and inhibits tsr2 group (tsr2, cheD, tar, trg, tap, YPTB2551 [mcp]) and aer by demethylation.
  aer activates the complex of cheW + cheA.
  tsr2 group activates the complex of cheW + cheA.
  cheY acts indirectly on the complex of fliN + fliM + fliG.
  The complex of fliN + fliM + fliG acts indirectly on the complex of motA + motB.
  cheR activates and inhibits tsr2 group and aer by methylation.
  cheZ inhibits cheY by dephosphorylation.
  fliN inhibits cheY by dephosphorylation.
  Maltose activates malE.
  malE activates tar.
  tar activates the complex of cheW + cheA.
  D-Ribose activates YPTB2537 [rbsB]/YPTB3231 [rbsB]/YPTB3805 [rbsB].
  YPTB2537 [rbsB]/YPTB3231 [rbsB]/YPTB3805 [rbsB] activates trg.
  trg activates the complex of cheW + cheA.
  D-Galactose activates mglB.
  mglB activates trg.
  Dipeptide activates dppA.
  dppA activates tap.
  tap activates the complex of cheW + cheA.
  Serine activates cheD.
  cheD activates the complex of cheW + cheA.
  L-Aspartate activates tar.

Genes
  tsr2 (YPTB1265): putative methyl-accepting chemotaxis protein [K03406]
  YPTB2551: putative chemotactic transducer [K03406]
  cheD (YPTB2401): methyl-accepting chemotaxis protein [K05874]
  cheD (YPTB3051): Putative methyl-accepting chemotaxis protein. [K05874]
  tar (YPTB3924): methyl-accepting chemotaxis protein II [K05875]
  trg (YPTB2412): methyl-accepting chemotaxis protein III (MCP-III) (ribose and... [K05876]
  tap (YPTB2400): methyl-accepting chemotaxis protein IV (MCP-IV) (dipeptide ch... [K05877]
  aer (YPTB2424): putative methyl-accepting chemotaxis protein [K03776]
  malE (YPTB3645): ABC transporter, periplasmic maltose-binding protein malE [K10108]
  YPTB2537: ABC transporter, periplasmic sugar (possibly sorbitol) binding protein [K10439]
  YPTB3231: Putative sugar ABC transporter periplasmic binding protein [K10439]
  YPTB3805: ABC transporter, periplasmic ribose binding protein [K10439]
  mglB (YPTB1522): ABC transporter, perplasmic galactose-binding protein [K10540]
  dppA (YPTB3842): ABC transporter, periplasmic dipeptide binding protein [K12368]
  cheA (YPTB2405): chemotaxis protein CheA [K03407; EC 2.7.13.3]
  cheW (YPTB2404): chemotaxis protein CheW [K03408]
  cheY (YPTB2397): chemotaxis protein CheY [K03413]
  cheZ (YPTB2396): chemotaxis protein CheZ [K03414]
  cheB (YPTB2398): protein-glutamate methylesterase [K03412; EC 3.1.1.61, 3.5.1.44]
  cheR (YPTB2399): chemotaxis protein methyltransferase [K00575; EC 2.1.1.80]
  fliG (YPTB1702): flagellar motor switch protein FliG [K02410]
  fliG (YPTB3347): puative flagellar motor switch protein [K02410]
  fliM (YPTB1696): flagellar motor switch protein FliM [K02416]
  fliM (YPTB3351): Putative flagellar motor switch protein. [K02416]
  fliN (YPTB1695): flagellar motor switch protein FliN [K02417]
  fliN (YPTB3352): Flagellar switch protein [K02417]
  motA (YPTB2407): chemotaxis MotA protein [K02556]
  motA (YPTB3319): putative flagellar motor transmembrane channel protein [K02556]
  motB (YPTB2406): chemotaxis MotB protein [K02557]
  motB (YPTB3318): Putative chemotaxis membrane protein [K02557]
